AGORA2 Mycobacterium abscessus 4S 0116 S: Starch and sucrose metabolism
Organism: Mycobacterium abscessus 4S 0116 S
6 reactions and 6 genes.
Reactions are grouped by the subsystem they have in other AGORA2 strains.

reaction | equation | compartment | EC | gene rule | PMID
glycogen phosphorylase | Glycogen + phosphate => D-Glucose 1-phosphate | cytoplasm | - | HJ99_RS19535 or HJ99_RS20915 | -
Alpha-Glucosidase | H2O + Maltose => 2 D-glucose | cytoplasm | 3.2.1.20 | HJ99_RS20420 | -
Maltose phosphorylase | Maltose + phosphate <=> beta D-Glucose 1-phosphate + D-glucose | cytoplasm | 2.4.1.8 | HJ99_RS24700 and HJ99_RS24700 | -
alpha,alpha-Trehalose:orthophosphate beta-D-glucosyltransferase | phosphate + Trehalose <=> beta D-Glucose 1-phosphate + D-glucose | cytoplasm | 2.4.1.64 | HJ99_RS24700 and HJ99_RS24700 | -
alpha,alpha-trehalose-phosphate synthase (UDP-forming) | D-Glucose 6-phosphate + UDPglucose => H+ + alpha,alpha-Trehalose 6-phosphate + UDP | cytoplasm | 2.4.1.15 | HJ99_RS08395 | -
trehalose-phosphatase | H2O + alpha,alpha-Trehalose 6-phosphate => phosphate + Trehalose | cytoplasm | 3.1.3.12 | HJ99_RS02005 | -

Genes: HJ99_RS19535, HJ99_RS20915, HJ99_RS20420, HJ99_RS24700, HJ99_RS02005, HJ99_RS08395